SRR9222049.asm1 (Gibbons-Lab/2021_microbiome_course_data): Pyrimidine catabolism
Organism: an organism or community that the file does not name
4 reactions and 2 genes.
The model file names no subsystems; reactions are grouped by the subsystem or pathway that their identifiers have in BiGG, VMH, KEGG or MetaCyc, so a group may be only a fragment of its pathway.

1. Dihydropyrimidinase (dihydrothymine) (DHPM2), EC 3.5.2.2
   5,6-Dihydrothymine + H2O => 3-Ureidoisobutyrate + H+  (cytosol)
   Genes: k141_49_9

2. Dihydrouracil dehydrogenase (NADP) (DURAD), EC 1.3.1.2
   5,6-dihydrouracil + NADP+ <=> H+ + NADPH + Uracil  (cytosol)
   Genes: k141_50_124

3. Dihydrothymin dehydrogenase (NADP) (DURAD2), EC 1.3.1.2
   5,6-Dihydrothymine + NADP+ <=> H+ + NADPH + Thymine  (cytosol)
   Genes: k141_50_124

4. B-ureidopropionase (UPPN), EC 3.5.1.6
   N-Carbamoyl-beta-alanine + H2O + 2 H+ => Beta-Alanine + CO2 + Ammonium  (cytosol)

Genes: k141_49_9, k141_50_124